matlab (sysbiolux/ISB705MetabolicNetworkModeling): Vitamin C metabolism
Organism: Homo sapiens
10 reactions and 10 genes.

- H+ + L-Gulonate <=> H2O + L-Gulono-1,4-Lactone in the endoplasmic reticulum. Gluconolactonase, Endoplasmic Reticulum (EC 3.1.1.17), no gene assigned. PMID 9296457.
- NADP+ + L-Gulono-1,4-Lactone <=> H+ + NADPH + D-Glucurono-6,3-Lactone in the cytosol. Glucuronolactone Reductase (EC 1.1.1.20), no gene assigned.
- 2 H2O + NAD+ + D-Glucurono-6,3-Lactone => 3 H+ + NADH + D-Glucarate in the cytosol. D-Glucuronolactone:NAD+ Oxidoreductase (EC 1.2.1.5), encoded by ALDH9A1 or ALDH1A3 or ALDH3A2 or ALDH1A2 or ALDH3A1 or ALDH1A2 or ALDH1A1 or ALDH3B1 or ALDH1A2 or ALDH3B2. PMID 3779687.
- H+ + D-Glucuronate <=> H2O + D-Glucurono-6,3-Lactone in the endoplasmic reticulum. Uronolactonase, Endoplasmic Reticulum (EC 3.1.1.19), no gene assigned. PMID 13587494.
- Monodehydroascorbate => Dehydroascorbide in the cytosol. RE2898C (EC 1.1.1.188), no gene assigned. PMID 11160563.
- H2O + Dehydroascorbide => H+ + (4R,5S)-4,5,6-Trihydroxy-2,3-Dioxohexanoate in the cytosol. L-Dehydroascorbate Lactonohydrolase (EC 3.1.1.17), no gene assigned. PMID 9296457.
- Hydrogen Peroxide + (4R,5S)-4,5,6-Trihydroxy-2,3-Dioxohexanoate => 2 H+ + Oxalate + L-Threonate in the cytosol. 2, 3-Dioxo-L-Gulonate:Hydrogen Peroxide Oxireductase, no gene assigned. PMID 10727845, 9296457.
- NADPH + Dehydroascorbide => NADP+ + L-Ascorbate in the cytosol. Dehydroascorbate Reductase (EC 1.6.5.4), encoded by GLRX or GLRX2 or GLRX2. PMID 11297543.
- 3 H+ + L-Ascorbate + 2 Superoxide => 2 Hydrogen Peroxide + Dehydroascorbide in the cytosol. Ascorbic Acid Oxidase, no gene assigned.
- Dehydroascorbide + 2 Reduced Glutathione => H+ + L-Ascorbate + Glutathione Disulfide (Oxidized Glutathione) in the cytosol. Glutathione Dehydrogenase (Dehydroascorbate Reductase) (EC 1.8.5.1), no gene assigned. PMID 15970797, 16399380. NCD. activity catalyzed by GSTO2-2